AGORA2 Bacillus cereus VD048: Citric acid cycle
Organism: Bacillus cereus VD048
25 reactions and 30 genes.

1. aconitase (half-reaction A, Citrate hydro-lyase) (ACONTa), EC 4.2.1.3
   Citrate <=> cis-Aconitate + Water  (cytosol)
   Genes: IIG_RS06730 and (IIG_RS06730 or WP_002014285.1)

2. aconitase (half-reaction B, Isocitrate hydro-lyase) (ACONTb), EC 4.2.1.3
   cis-Aconitate + Water <=> Isocitrate  (cytosol)
   Genes: IIG_RS06730 and (IIG_RS06730 or WP_002014285.1)

3. isocitrate dehydrogenase NAD irreversible (ICDHxi)
   Isocitrate + Nicotinamide adenine dinucleotide => 2-Oxoglutarate + Carbon dioxide + Nicotinamide adenine dinucleotide - reduced  (cytosol)

4. 2-oxoglutarate synthase (rev) (OOR2r), EC 1.2.7.3
   Carbon dioxide + Reduced ferredoxin + Succinyl-CoA <=> 2-Oxoglutarate + Coenzyme A + Oxidized ferredoxin + proton  (cytosol)
   Genes: 1053226.3.1161_14.peg or 1053226.3.1162_15.peg

5. 2-oxoglutarate dehydrogenase (r0163c), EC 1.2.4.2
   2-Oxoglutarate + proton + Thiamine diphosphate => 3-Carboxy-1-hydroxypropyl-ThPP + Carbon dioxide  (cytosol)
   Genes: 1053226.3.3644_11.peg or 1053226.3.3645_12.peg

6. 3-Carboxy-1-hydroxypropyl-ThPP:lipoamide (3CARLPDH), EC 1.2.4.2
   3-Carboxy-1-hydroxypropyl-ThPP + lipoamide <=> S-Succinyldihydrolipoamide + Thiamine diphosphate  (cytosol)
   Genes: 1053226.3.3644_11.peg or 1053226.3.3645_12.peg

7. Isocitrate Dehydrogenase (NADP) (ICDHy), EC 1.1.1.42
   Isocitrate + Nicotinamide adenine dinucleotide phosphate => 2-Oxoglutarate + Carbon dioxide + Nicotinamide adenine dinucleotide phosphate - reduced  (cytosol)
   Genes: 1053226.3.300_7.peg

8. Isocitrate lyase (ICL), EC 4.1.3.1
   Isocitrate => glyoxylate + Succinate  (cytosol)
   Genes: 1053226.3.3783_41.peg

9. succinate dehydrogenase (SUCD1i)
   Flavin adenine dinucleotide oxidized + Succinate => Flavin adenine dinucleotide reduced + Fumarate  (cytosol)
   Genes: (IIG_RS01970 or WP_002015286.1) and (IIG_RS01975 or WP_002165022.1) and IIG_RS01980

10. fumarate reductase (FRD7), EC 1.3.99.1
   Fumarate + Ubiquinol-8 => Ubiquinone-8 + Succinate  (cytosol)

11. succinate dehydrogenase (irreversible) (SUCDi), EC 1.3.5.2
   Ubiquinone-8 + Succinate => Fumarate + Ubiquinol-8  (cytosol)
   Genes: 1053226.3.377_32.peg or 1053226.3.378_27.peg or 1053226.3.379_28.peg

12. Fumarase (FUM), EC 4.2.1.2
   Fumarate + Water <=> L-malate  (cytosol)
   Genes: 1053226.3.3164_36.peg or 1053226.3.5479_34.peg

13. (S)-Malate:FAD oxidoreductase, irreversible (MALFADOi)
   Flavin adenine dinucleotide oxidized + L-malate => Flavin adenine dinucleotide reduced + Oxaloacetate  (cytosol)
   Genes: WP_002013468.1 or IIG_RS09820

14. Malate Dehydrogenase (MDH), EC 1.1.1.299, 1.1.1.37
   L-malate + Nicotinamide adenine dinucleotide <=> proton + Nicotinamide adenine dinucleotide - reduced + Oxaloacetate  (cytosol)
   Genes: 1053226.3.301_38.peg

15. ITP oxaloacetate carboxy lyase adding ITP phosphoenolpyruvate forming, irreversible (OAACLi)
   ITP(3-) + Oxaloacetate => Carbon dioxide + IDP(3-) + Phosphoenolpyruvate  (cytosol)
   Genes: IIG_RS05070 or WP_002014494.1

16. Oxaloacetate synthase, reversible (OAASr), EC 2.3.3.1, 2.3.3.3, 4.1.3.7
   Citrate + Coenzyme A + proton <=> Acetyl-CoA + Water + Oxaloacetate  (cytosol)
   Genes: 1053226.3.299.peg

17. phosphoenolpyruvate carboxykinase (PPCK), EC 4.1.1.49
   ATP + Oxaloacetate => ADP + Carbon dioxide + Phosphoenolpyruvate  (cytosol)
   Genes: IIG_RS00705

18. Malate dehydrogenase (ubiquinone 8 as acceptor) (MDH2), EC 1.1.5.4
   L-malate + Ubiquinone-8 => Oxaloacetate + Ubiquinol-8  (cytosol)
   Genes: 1053226.3.2004_40.peg

19. Malate dehydrogenase (menaquinone 8 as acceptor) (MDH3), EC 1.1.5.4
   L-malate + Menaquinone 8 => Menaquinol 8 + Oxaloacetate  (cytosol)
   Genes: 1053226.3.2004_40.peg

20. malic enzyme (NAD) (ME1), EC 1.1.1.38
   L-malate + Nicotinamide adenine dinucleotide => Carbon dioxide + Nicotinamide adenine dinucleotide - reduced + Pyruvate  (cytosol)
   Genes: IIG_RS15230 or WP_002135522.1

21. succinate dehydrogenase (irreversible) (menaquinone8) (SUCDimq)
   Menaquinone 8 + Succinate => Fumarate + Menaquinol 8  (cytosol)
   Genes: 1053226.3.377_32.peg or 1053226.3.378_27.peg or 1053226.3.379_28.peg

22. succinyl-CoA synthetase (ADP-forming) (SUCOAS), EC 6.2.1.5
   ATP + Coenzyme A + Succinate <=> ADP + hydrogenphosphate + Succinyl-CoA  (cytosol)
   Genes: 1053226.3.1048_21.peg or 1053226.3.1049_20.peg

23. succinyl-CoA:enzyme N6-(dihydrolipoyl)lysine S-succinyltransferase, irreversible (r0556ci)
   dihydrolipoamide + Succinyl-CoA => S-Succinyldihydrolipoamide + Coenzyme A  (cytosol)
   Genes: 1053226.3.3644_11.peg or 1053226.3.3645_12.peg

24. Citrate Lyase (CITL), EC 4.1.3.6
   Citrate => Acetate + Oxaloacetate  (cytosol)

25. succinate dehyrdogenase (SUCD4), EC 1.3.99.1
   Flavin adenine dinucleotide reduced + Ubiquinone-8 <=> Flavin adenine dinucleotide oxidized + Ubiquinol-8  (cytosol)
   Genes: (IIG_RS01980 and (WP_002165022.1 or IIG_RS01975)) or (IIG_RS01970 or WP_002015286.1)